model1 (rafaefarrukh/BSc_Thesis): Xenobiotic tolerance
Organism: an organism or community that the file does not name
11 reactions and 4 genes.
The model file names no subsystems; reactions are grouped by the subsystem or pathway that their identifiers have in BiGG, VMH, KEGG or MetaCyc, so a group may be only a fragment of its pathway.

1. TNT nitroreductase 4 Hydroxylamino 2 6 dinitrotoluene (TNTR1)
   H+ + 2 NADPH + 2 4 6 Trinitrotoluene => 4 Hydroxylamino 2 6 dinitrotoluene + H2O + 2 NADP+  (cytosol)
   Genes: MPDKNC_01224 or MPDKNC_02809

2. 2 4 6 dinitrotoluene meisenheimer dihydrideTNT derived hydroxylamines condensation (TNTHAC1)
   4 Hydroxylamino 2 6 dinitrotoluene + 2 4 6 trinitrotoluene Meisenheimer dihydride complex => N N bis 3 5 dinitrotolyl amine + H2O + Nitrite  (cytosol)
   Genes: none (spontaneous)

3. N N bis 3 5 dinitrotolyl  amine extrusion pump (DNTAep)
   N N bis 3 5 dinitrotolyl amine [cytosol] + H+ [periplasm] => N N bis 3 5 dinitrotolyl amine [extracellular space] + H+ [cytosol]
   Genes: MPDKNC_01790

4. TNT nitroreductase 4 Hydroxylamino 2 6 dinitrotoluene (TNTR1x)
   H+ + 2 NADH + 2 4 6 Trinitrotoluene => 4 Hydroxylamino 2 6 dinitrotoluene + H2O + 2 NAD+  (cytosol)
   Genes: MPDKNC_01224 or MPDKNC_02390

5. TNT nitroreductase 2 Hydroxylamino 4 6 dinitrotoluene (TNTR2)
   H+ + 2 NADPH + 2 4 6 Trinitrotoluene => 2 Hydroxylamino 4 6 dinitrotoluene + H2O + 2 NADP+  (cytosol)
   Genes: MPDKNC_01224 or MPDKNC_02809

6. 2 4 6 dinitrotoluene meisenheimer dihydrideTNT derived hydroxylamines condensation (TNTHAC2)
   2 Hydroxylamino 4 6 dinitrotoluene + 2 4 6 trinitrotoluene Meisenheimer dihydride complex => N 2 methyl 3 5 dinitrophenyl 4 methyl 3 5 dinitroaniline + H2O + Nitrite  (cytosol)
   Genes: none (spontaneous)

7. N  2 methyl 3 5 dinitrophenyl  4 methyl 3 5 dinitroaniline extrusion pump (MDNTHAep)
   N 2 methyl 3 5 dinitrophenyl 4 methyl 3 5 dinitroaniline [cytosol] + H+ [periplasm] => N 2 methyl 3 5 dinitrophenyl 4 methyl 3 5 dinitroaniline [extracellular space] + H+ [cytosol]
   Genes: MPDKNC_01790

8. TNT nitroreductase 2 Hydroxylamino 4 6 dinitrotoluene (TNTR2x)
   H+ + 2 NADH + 2 4 6 Trinitrotoluene => 2 Hydroxylamino 4 6 dinitrotoluene + H2O + 2 NAD+  (cytosol)
   Genes: MPDKNC_01224

9. TNT nitroreductase Meisenheimer monohydride complex forming (TNTR3)
   H+ + NADPH + 2 2 4 6 Trinitrotoluene => NADP+ + 2 2 4 6 Trinitrotoluene Meisenheimer monohydride complex  (cytosol)
   Genes: MPDKNC_01224

10. TNT nitroreductase Meisenheimer dihydride complex forming (TNTR4)
   H+ + NADPH + 2 2 4 6 Trinitrotoluene Meisenheimer monohydride complex => NADP+ + 2 2 4 6 trinitrotoluene Meisenheimer dihydride complex  (cytosol)
   Genes: MPDKNC_01224

11. 2 4 6 trinitrotoluene extrusion pump (TNTep)
   H+ [periplasm] + 2 4 6 Trinitrotoluene [cytosol] => H+ [cytosol] + 2 4 6 Trinitrotoluene [extracellular space]
   Genes: MPDKNC_01790

Genes: MPDKNC_01790, MPDKNC_01224, MPDKNC_02809, MPDKNC_02390